Purine metabolism in Sneathia sanguinegens
Subsystem of 40543.27 (emmamglass/ProbioticsAndWomensHealth), a genome-scale metabolic model of Sneathia sanguinegens. It holds 59 reactions and 42 genes.
The model file names no subsystems; reactions are grouped by the subsystem or pathway that their identifiers have in BiGG, VMH, KEGG or MetaCyc, so a group may be only a fragment of its pathway.
Gene identifiers with a prefix, such as sns:VC03_02675, appear to be sequence matches in KEGG and can belong to other species.

- ATP + GTP <=> AMP + Guanosine 5'-triphosphate,3'-diphosphate + 2 H+ in the cytosol. Gtp Diphosphokinase (EC 2.7.6.5), encoded by sns:VC03_02675 or sns:VC03_05685.
- H2O + Guanosine 5'-triphosphate,3'-diphosphate => Phosphate + H+ + Guanosine 3',5'-bis(diphosphate) in the cytosol. Guanosine-5'-Triphosphate,3'-Diphosphate Pyrophosphatase (EC 3.6.1.11, 3.6.1.40), encoded by top:TOPB45_0837.
- Guanosine 3',5'-bis(diphosphate) + H2O => GDP + PPi in the cytosol. Guanosine-3',5'-bis(diphosphate) 3'-pyrophosphohydrolase (EC 3.1.7.2), encoded by sns:VC03_02675 or ral:Rumal_2551.
- GDP + trdrd <=> dGDP + H2O + trdox in the cytosol. 2'-Deoxyguanosine 5'-diphosphate:oxidized-thioredoxin (EC 1.17.4.1), encoded by sns:VC03_05175 or jpo:G7058_09485 or sns:VC03_05165.
- ATP + H+ + dGMP <=> ADP + dGDP in the cytosol. Dgmp Phosphotransferase (EC 2.7.4.12, 2.7.4.8), encoded by lwd:JCM16777_1807.
- Phosphoenolpyruvate + H+ + dGDP <=> Pyruvate + dGTP in the cytosol. dATP:pyruvate O2-phosphotransferase (EC 2.7.1.40), encoded by sns:VC03_04765.
- GDP + Phosphoenolpyruvate + H+ <=> Pyruvate + GTP in the cytosol. GTP:pyruvate 2-O-phosphotransferase (EC 2.7.1.40), encoded by sns:VC03_04765.
- Phosphoenolpyruvate + H+ + dADP <=> Pyruvate + dATP in the cytosol. dATP:pyruvate 2-O-phosphotransferase (EC 2.7.1.40), encoded by sns:VC03_04765.
- ATP + trdrd <=> dATP + H2O + trdox in the cytosol. 2'-Deoxyadenosine 5'-Triphosphate:Oxydized-Thioredoxin 2'-Oxidoreductase (EC 1.17.4.2), encoded by aoe:Clos_0452.
- ADP + trdrd <=> dADP + H2O + trdox in the cytosol. 2'-Deoxyadenosine 5'-diphosphate:oxidized-thioredoxin (EC 1.17.4.1), encoded by sns:VC03_05175 or jpo:G7058_09485 or sns:VC03_05165.
- ATP + H+ + dAMP <=> ADP + dADP in the cytosol. Atp:Damp Phosphotransferase (EC 2.7.4.11, 2.7.4.3), encoded by sns:VC03_00730.
- GTP + trdrd <=> H2O + dGTP + trdox in the cytosol. 2'-Deoxyguanosine 5'-Triphosphate:Oxydized-Thioredoxin 2'-Oxidoreductase (EC 1.17.4.2), encoded by aoe:Clos_0452.
- dGTP + H2O => dGMP + PPi + 2 H+ in the cytosol. 2'-Deoxyguanosine 5'-triphosphate diphosphohydrolase (EC 3.6.1.-, 3.6.1.19), encoded by gct:GC56T3_0826 or sns:VC03_05945.
- H2O + dGMP => Phosphate + Deoxyguanosine in the cytosol. 2'-Deoxyguanosine 5'-monophosphate phosphohydrolase (EC 3.1.3.5), encoded by sns:VC03_06110 or bthv:CQJ30_17140 or ccb:Clocel_2460.
- ADP + 2 H+ + Carbamoylphosphate => ATP + CO2 + NH3 in the cytosol. ATP:carbamate phosphotransferase (EC 2.7.2.2), encoded by sns:VC03_03960.
- ATP => cAMP + PPi + H+ in the cytosol. Adenylate Cyclase, Nucleus (EC 4.6.1.1), encoded by rbm:TEF_07415 or bof:FQV39_14950.
- GTP => cGMP + PPi + H+ in the cytosol. Guanylate Cyclase, Nucleus (EC 4.6.1.1, 4.6.1.2), encoded by rbm:TEF_07415 or bof:FQV39_14950.
- APS + PPi => Sulfate + ATP in the cytosol. Sulfate Adenylyltransferase (EC 2.7.7.4), encoded by ahu:A6A40_03165 or bsym:CIT39_26695 or cad:Curi_c25190 or pla:Plav_3064 or boi:BLM15_06860.
- ATP + APS <=> 3-phosphoadenylylsulfate + ADP + H+ in the cytosol. Adenylylsulfate Kinase (EC 2.7.1.25), encoded by ahu:A6A40_03165 or bsym:CIT39_26695 or cad:Curi_c25190 or pla:Plav_3064 or boi:BLM15_06860.
- SAICAR <=> Fumarate + AICAR in the cytosol. 6-N-(1,2-Dicarboxyethyl)Amp Amp-Lyase (EC 4.3.2.2), encoded by sns:VC03_04900.
- Adenylosuccinate <=> AMP + Fumarate in the cytosol. 6-N-(1,2-dicarboxyethyl)AMP AMP-lyase (EC 4.3.2.2), encoded by sns:VC03_04900.
- H2O + ATP => ADP + Phosphate + H+ in the cytosol. 3.6.4.9-RXN (EC 3.6.1.15, 3.6.1.3, 3.6.1.5), encoded by ddh:Desde_3126 or saf:SULAZ_1426 or cfm:BJL90_02685 or sns:VC03_04630.
- HYXN + PRPP => PPi + H+ + IMP in the cytosol. Hypoxanthine Phosphoribosyltransferase (EC 2.4.2.8), encoded by sns:VC03_04910 or sns:VC03_03490.
- L-Aspartate + IMP + GTP => Adenylosuccinate + Phosphate + GDP + 2 H+ in the cytosol. ADENYLOSUCCINATE-SYNTHASE-RXN (EC 6.3.4.4), encoded by sns:VC03_03470 or sns:VC03_04905.
- H2O + NAD + IMP <=> XMP + NADH + H+ in the cytosol. IMP dehydrogenase (EC 1.1.1.205), encoded by sns:VC03_04970.
- H2O + XMP => Phosphate + Xanthosine in the cytosol. Xanthosine 5'-Phosphate Phosphohydrolase (EC 3.1.3.5), encoded by sns:VC03_06110 or bthv:CQJ30_17140 or ccb:Clocel_2460.
- ATP + NH3 + XMP => PPi + AMP + 3 H+ + GMP in the cytosol. Gmp Synthetase (EC 6.3.4.1, 6.3.5.2), encoded by sns:VC03_04625.
- H2O + GMP <=> Phosphate + Guanosine in the cytosol. 5'-AMP nucleotidase (EC 3.1.3.5), encoded by sns:VC03_06110 or bthv:CQJ30_17140 or ccb:Clocel_2460.
- ATP + H+ + GMP <=> ADP + GDP in the cytosol. Guanylate Kinase (EC 2.7.4.8), encoded by lwd:JCM16777_1807.
- H2O + ATP + L-Glutamine + XMP => PPi + AMP + L-Glutamate + 3 H+ + GMP in the cytosol. GMP synthase (EC 6.3.5.2), encoded by sns:VC03_04625.
- H2O + IMP <=> Phosphate + Inosine in the cytosol. 5'-AMP nucleotidase (EC 3.1.3.5, 3.1.3.99), encoded by sns:VC03_06110 or bthv:CQJ30_17140 or ccb:Clocel_2460.
- Guanine + PRPP => GMP + PPi + H+ in the cytosol. Diphosphate 5-Phospho-Alpha-D-Ribosyltransferase (EC 2.4.2.22, 2.4.2.7, 2.4.2.8), encoded by sns:VC03_04910 or sns:VC03_06270 or sns:VC03_03490 or syf:Synpcc7942_2454.
- XAN + PRPP => PPi + H+ + XMP in the cytosol. Xmp:Pyrophosphate Phosphoribosyltransferase (EC 2.4.2.22, 2.4.2.8), encoded by sns:VC03_04910 or sns:VC03_03490.
- dITP + H2O => dIMP + PPi + 2 H+ in the cytosol. 2'-Deoxyinosine-5'-triphosphate pyrophosphohydrolase (EC 3.6.1.-, 3.6.1.19), encoded by gct:GC56T3_0826 or sns:VC03_05945.
- XTP + H2O => PPi + 2 H+ + XMP in the cytosol. XTP pyrophosphohydrolase (EC 3.6.1.-, 3.6.1.19, 3.6.1.66), encoded by gct:GC56T3_0826 or sns:VC03_05945.
- H2O + GTP => PPi + 2 H+ + GMP in the cytosol. GTP diphosphohydrolase (diphosphate-forming) (EC 3.6.1.19, 3.6.1.8), encoded by gct:GC56T3_0826 or sns:VC03_05945.
- ITP + H2O => PPi + 2 H+ + IMP in the cytosol. Inosine 5'-triphosphate pyrophosphohydrolase (EC 3.6.1.-, 3.6.1.19, 3.6.1.8), encoded by gct:GC56T3_0826 or sns:VC03_05945.
- 5-Amino-4-imidazolecarboxyamide + PRPP => AICAR + PPi + H+ in the cytosol. 1-(5'-Phosphoribosyl)-5-Amino-4-Imidazolecarboxamide:Pyrophosphate Phosphoribosyltransferase (EC 2.4.2.7), encoded by sns:VC03_06270 or syf:Synpcc7942_2454.
- O2 + Urate + NADH + H+ => 5-Hydroxyisourate + H2O + NAD in the cytosol. Urate,Nadh:Oxygen Oxidoreductase (5-Hydroxyisourate Forming) (EC 1.14.13.113), encoded by kgy:EHF36_08190.
- Guanine + deoxyribose-1-phosphate => Deoxyguanosine + Phosphate in the cytosol. Deoxyguanosine:orthophosphate ribosyltransferase (EC 2.4.2.1, 2.4.2.4), encoded by sns:VC03_01785.
- HYXN + deoxyribose-1-phosphate => Deoxyinosine + Phosphate in the cytosol. Deoxyinosine:orthophosphate ribosyltransferase (EC 2.4.2.1, 2.4.2.4), encoded by sns:VC03_01785.
- ADPribose + H2O => AMP + 2 H+ + ribose-5-phosphate in the cytosol. Adp-Ribose Pyrophosphatase (EC 3.6.1.-, 3.6.1.13, 3.6.1.21), encoded by sns:VC03_06065.
- H2O + AMP => Phosphate + Adenosine in the cytosol. 5'-Nucleotidase (EC 3.1.3.5), encoded by sns:VC03_06110 or bthv:CQJ30_17140 or ccb:Clocel_2460.
- Adenosine + Phosphate <=> Adenine + Ribose 1-phosphate in the cytosol. Purine Nucleoside Phosphorylase (EC 2.4.2.1), encoded by sns:VC03_01785.
- Adenine + PRPP => PPi + AMP + H+ in the cytosol. ADENPRIBOSYLTRAN-RXN (EC 2.4.2.7, 2.4.2.8), encoded by sns:VC03_04910 or sns:VC03_06270 or sns:VC03_03490 or syf:Synpcc7942_2454.
- Adenine + deoxyribose-1-phosphate => Deoxyadenosine + Phosphate in the cytosol. Deoxyadenosine:orthophosphate ribosyltransferase (EC 2.4.2.1), encoded by sns:VC03_01785.
- ATP + Deoxyadenosine <=> ADP + H+ + dAMP in the cytosol. ATP:deoxyadenosine 5'-phosphotransferase (EC 2.7.1.76), encoded by sns:VC03_03465.
- dAMP + H2O => Phosphate + Deoxyadenosine in the cytosol. 2'-Deoxyadenosine 5'-monophosphate phosphohydrolase (EC 3.1.3.5), encoded by sns:VC03_06110 or bthv:CQJ30_17140 or ccb:Clocel_2460.
- HYXN + Ribose 1-phosphate => Inosine + Phosphate in the cytosol. Inosine:Phosphate Alpha-D-Ribosyltransferase (EC 2.4.2.1, 2.4.2.15), encoded by sns:VC03_01785.
- XAN + Ribose 1-phosphate => Xanthosine + Phosphate in the cytosol. Xanthosine:Orthophosphate Ribosyltransferase (EC 2.4.2.-, 2.4.2.1), encoded by sns:VC03_01785.
- Guanine + Ribose 1-phosphate => Guanosine + Phosphate in the cytosol. Purine Nucleoside Phosphorylase (EC 2.4.2.1, 2.4.2.15), encoded by sns:VC03_01785.
- ATP + Adenosine => ADP + AMP + H+ in the cytosol. ADENOSINE-KINASE-RXN (EC 2.7.1.20, 2.7.1.74), encoded by sns:VC03_03465.
- ATP + AMP + H+ <=> 2 ADP in the cytosol. Adenylokinase (EC 2.7.4.3), encoded by sns:VC03_00730.
- 2',3'-Cyclic GMP + H2O <=> Gp + H+ in the cytosol. 2',3'-Cyclic GMP 3'-nucleotidohydrolase (EC 3.1.4.16), encoded by bthv:CQJ30_17140 or ccb:Clocel_2460.
- H2O + Gp => Phosphate + Guanosine in the cytosol. 3'-nucleotidase (GMP) (EC 3.1.3.6), encoded by bthv:CQJ30_17140 or ccb:Clocel_2460.
- 2',3'-Cyclic AMP + H2O <=> 3'-AMP + H+ in the cytosol. 2',3'-Cyclic AMP 3'-nucleotidohydrolase (EC 3.1.4.16), encoded by bthv:CQJ30_17140 or ccb:Clocel_2460.
- H2O + 3'-AMP => Phosphate + Adenosine in the cytosol. 3'-Adenosine monophosphate phosphohydrolase (EC 3.1.3.6), encoded by bthv:CQJ30_17140 or ccb:Clocel_2460.
- ATP + APS => AppppA + Sulfate + H+ in the cytosol. APS:ATP adenylyltransferase (EC 2.7.7.53), encoded by pho:PH1001.
- ATP + ADP => Phosphate + H+ + AppppA in the cytosol. ADP:ATP adenylyltransferase (EC 2.7.7.53), encoded by pho:PH1001.